One subsystem of NL_bin_38_pep (JianfengLiu1/Biohydrogen_GEMs_iMeta), a genome-scale metabolic model of an organism or community that the file does not name: 5 reactions and 6 genes.
The model file names no subsystems; reactions are grouped by the subsystem or pathway that their identifiers have in BiGG, VMH, KEGG or MetaCyc, so a group may be only a fragment of its pathway.

1. 2-Oxogluterate dehydrogenase, EC 1.2.1.52, 1.2.4.2, 1.8.1.4, 2.3.1.61
   2-Oxoglutarate + CoA + NAD+ → CO2 + NADH + Succinyl-CoA  (cytosol)
   Genes: NL_bin_38_GM000059

2. Oxoglutarate dehydrogenase (dihydrolipoamide S-succinyltransferase), EC 2.3.1.61
   CoA + S Succinyldihydrolipoamide → Dihydrolipoamide + Succinyl-CoA  (cytosol)

3. Citrate lyase, EC 4.1.3.6
   Citrate → Acetate + Oxaloacetate  (cytosol)
   Genes: NL_bin_38_GM001694 or (NL_bin_38_GM001694 and NL_bin_38_GM001695)

4. Fumarase, EC 4.2.1.2
   Fumarate + H2O ⇌ L-Malate  (cytosol)
   Genes: NL_bin_38_GM001097 or (NL_bin_38_GM001096 and NL_bin_38_GM001097)

5. Succinate dehydrogenase, EC 1.3.5.1
   FADH2 + Fumarate → FAD + Succinate  (cytosol)
   Genes: NL_bin_38_GM000302

Subsystem: Citric Acid Cycle